One subsystem of Path2Models BMID000000141494, a genome-scale metabolic model of Geobacillus thermodenitrificans (strain NG80-2): 1 reaction and 2 genes.
The model assigns no subsystems; reactions are grouped by the KEGG pathway of their KEGG reaction, so a group may be only a fragment of its pathway. Arrows are two-way because the pipeline did not curate directions.

reaction | equation | compartment | EC | gene rule | PMID
R08034 | 2,4-Diamino-6-nitrotoluene <-> 2,4-Diamino-6-hydroxylaminotoluene | intracellular | 1.12.7.2, 1.12.99.6, 1.2.7.1, 1.2.7.4, 1.2.99.2, 2.1.1.245 | GTNG_1717 or GTNG_1718 | -

Genes: GTNG_1717, GTNG_1718

Subsystem: Nitrotoluene degradation